BC01_49 (blhansen/GEM_method_review): Transport, Peroxisomal
Organism: an organism or community that the file does not name
4 reactions.
The model file names no subsystems; reactions are grouped by the subsystem or pathway that their identifiers have in BiGG, VMH, KEGG or MetaCyc, so a group may be only a fragment of its pathway.

reaction | equation | compartment | EC | gene rule | PMID
glyoxylate transport, peroxisomal | glyoxylate [cytoplasm] <=> glyoxylate [peroxisome] | several | - | - | -
glycine passive transport to peroxisome | glycine [cytoplasm] <=> glycine [peroxisome] | several | - | - | -
ammonia peroxisomal transport | ammonium [cytoplasm] <=> ammonium [peroxisome] | several | - | - | -
O2  transport, peroxisomal | dioxygen [cytoplasm] <=> dioxygen [peroxisome] | several | - | - | -